384a_03182016 (cdanielmachado/kefir_paper): Transport, Outer Membrane
Organism: an organism or community that the file does not name
2 reactions.
The model file names no subsystems; reactions are grouped by the subsystem or pathway that their identifiers have in BiGG, VMH, KEGG or MetaCyc, so a group may be only a fragment of its pathway.

Boundary reactions, periplasm, both ways: Flavin adenine dinucleotide oxidized.

Boundary reactions, extracellular space, both ways: 5-Methylcytosine.